Pathway: RNA polymerase - Proteus mirabilis HI4320
KEGG pathway pmr03020
Organism: Proteus mirabilis HI4320 (Prokaryotes > Bacteria > Enterobacteria > Proteus)
Genes are placed on KEGG's reference pathway by orthology. The organism may not use every step.
Class: Genetic Information Processing > Transcription

[Genes]
rpoB (PMI2785): DNA-directed RNA polymerase, beta-subunit [K03043; EC 2.7.7.6]
rpoC (PMI2784): DNA-directed RNA polymerase beta' subunit [K03046; EC 2.7.7.6]
rpoA (PMI3280): DNA-directed RNA polymerase alpha chain [K03040; EC 2.7.7.6]
rpoZ (PMI2863): DNA-directed RNA polymerase omega chain [K03060; EC 2.7.7.6]
